One subsystem of iCN1361 (SBRCNottingham/CnecatorGSM), a genome-scale metabolic model of Cupriavidus necator H16: 4 reactions and 10 genes.
The model file names no subsystems; reactions are grouped by the subsystem or pathway that their identifiers have in BiGG, VMH, KEGG or MetaCyc, so a group may be only a fragment of its pathway.

reaction | equation | compartment | EC | gene rule | PMID
ACONITATEHYDR-RXN | cis-aconitate + H2O <=> D-threo-isocitrate | cytosol | - | acnM [H16_A1907] or acnA [H16_A2638] or acnB [H16_B0568] | -
ISOCITRATE-DEHYDROGENASE-NAD+-RXN | NAD+ + D-threo-isocitrate => 2-oxoglutarate + CO2 + NADH | cytosol | 1.1.1.286 | icd3 [H16_B1016] or icd1 [H16_A3056] | -
RXN0-1147 | CoA + Oxo_glutarate_dehydro_suc_DH_lipoyl => Oxo_glutarate_dehydrogenase_DH_lipoyl + succinyl-CoA | cytosol | 2.3.1.61 | odhB [H16_A2324] | -
SUCCINATE-DEHYDROGENASE-UBIQUINONE-RXN | succinate + UQ => fumarate + UQH2 | cytosol | 1.3.5.1 | sdhA [H16_A2630] and sdhB [H16_A2629] and sdhC [H16_A2632] and sdhD [H16_A2631] | -

Subsystem: Citrate cycle (TCA cycle)